A KEGG organism pathway
Organism: Oxalobacter aliiformigenes (Prokaryotes > Bacteria > Betaproteobacteria > Oxalobacter) (part 5 of 5)
Genes are placed on KEGG's reference pathway by orthology. The organism may not use every step.

[Further reactions]
CMP <=> Cytidine. CMP + H2O <=> Cytidine + Orthophosphate (R00511, EC 3.1.3.5). Catalysed by 5'-nucleotidase: NB647_04385; 5'/3'-nucleotidase: surE.
dCTP <=> dUTP. dCTP + H2O <=> dUTP + Ammonia (R02325, EC 3.5.4.13). Catalysed by dCTP deaminase: dcd (NB647_03630).
dUDP <=> dUMP. ATP + dUMP <=> ADP + dUDP (R02098, EC 2.7.4.9). Catalysed by dTMP kinase: tmk.
L-Serine <=> Dehydroalanine. L-Serine <=> Dehydroalanine + H2O (R00590, EC 4.3.1.17). Catalysed by L-serine dehydratase: sdaAB, sdaAA.
L-Serine <=> 5,10-Methylenetetrahydromethanopterin. L-Serine + 5,6,7,8-Tetrahydromethanopterin <=> 5,10-Methylenetetrahydromethanopterin + Glycine + H2O (R09099, EC 2.1.2.1). Catalysed by glycine hydroxymethyltransferase: NB647_01325.
D-Glycerate <=> 2-Hydroxy-3-oxopropanoate. D-Glycerate + NAD+ <=> 2-Hydroxy-3-oxopropanoate + NADH + H+ (R01745, EC 1.1.1.60). Catalysed by 2-hydroxy-3-oxopropionate reductase: glxR (NB647_01430), NB647_02440.
D-Glycerate <=> 2-Hydroxy-3-oxopropanoate. D-Glycerate + NADP+ <=> 2-Hydroxy-3-oxopropanoate + NADPH + H+ (R01747, EC 1.1.1.60). Catalysed by 2-hydroxy-3-oxopropionate reductase: glxR, NB647_02440.
N-Acetyl-D-glucosamine <=> N-Acetyl-alpha-D-glucosamine 1-phosphate. N-Acetyl-D-glucosamine + ATP <=> N-Acetyl-alpha-D-glucosamine 1-phosphate + ADP (R08968, EC 2.7.1.162, 2.7.1.-). Catalysed by N-acetylmuramate 1-kinase: NB647_02400.
Chitobiose <=> N-Acetyl-D-glucosamine. Chitobiose + H2O <=> 2 N-Acetyl-D-glucosamine (R00022, EC 3.2.1.52). Catalysed by beta-N-acetylhexosaminidase: nagZ (NB647_03380).
Hydroxyproline <=> L-1-Pyrroline-3-hydroxy-5-carboxylate. Hydroxyproline + NAD+ <=> L-1-Pyrroline-3-hydroxy-5-carboxylate + NADH + H+ (R03291, EC 1.5.1.2). Catalysed by pyrroline-5-carboxylate reductase: proC.
Hydroxyproline <=> L-1-Pyrroline-3-hydroxy-5-carboxylate. Hydroxyproline + NADP+ <=> L-1-Pyrroline-3-hydroxy-5-carboxylate + NADPH + H+ (R03293, EC 1.5.1.2). Catalysed by pyrroline-5-carboxylate reductase: proC.
alpha-D-Ribose 1-phosphate <=> D-Ribose 5-phosphate (R01057, EC 5.4.2.2). Catalysed by phosphoglucomutase: NB647_02975.
UMP <=> UTP. UTP + H2O <=> UMP + Diphosphate (R00662, EC 3.6.1.-). Catalysed by nucleoside triphosphate pyrophosphatase: NB647_08855.
UMP <=> Uridine. UMP + H2O <=> Uridine + Orthophosphate (R00963, EC 3.1.3.5). Catalysed by 5'-nucleotidase: NB647_04385; 5'/3'-nucleotidase: surE.
UMP <=> Uracil. UMP + Diphosphate <=> Uracil + 5-Phospho-alpha-D-ribose 1-diphosphate (R00966, EC 2.4.2.9). Catalysed by pyrimidine operon attenuation protein / uracil phosphoribosyltransferase: pyrR (NB647_03615).
Thiamin diphosphate <=> Thiamin monophosphate. Thiamin diphosphate + H2O <=> Thiamin monophosphate + Orthophosphate (R00615, EC 3.6.1.-). Catalysed by ribosome biogenesis GTPase / thiamine phosphate phosphatase: rsgA.
Thiamin diphosphate <=> Thiamin triphosphate. Thiamin diphosphate + ADP <=> Thiamin triphosphate + AMP (R11319, EC 2.7.4.3). Catalysed by adenylate kinase: adk.
Inositol 1-phosphate <=> myo-Inositol. Inositol 1-phosphate + H2O <=> myo-Inositol + Orthophosphate (R01185, EC 3.1.3.25). Catalysed by myo-inositol-1(or 4)-monophosphatase: NB647_07675.
2-Polyprenyl-6-methoxy-1,4-benzoquinone <=> 2-Polyprenyl-3-methyl-6-methoxy-1,4-benzoquinone. 2-Polyprenyl-6-methoxy-1,4-benzoquinone + S-Adenosyl-L-methionine <=> 2-Polyprenyl-3-methyl-6-methoxy-1,4-benzoquinone + S-Adenosyl-L-homocysteine (R08774). Catalysed by demethylmenaquinone methyltransferase / 2-methoxy-6-polyprenyl-1,4-benzoquinol methylase: ubiE.
meso-2,6-Diaminoheptanedioate <=> UDP-N-acetylmuramoyl-L-alanyl-gamma-D-glutamyl-meso-2,6-diaminopimelate. ATP + UDP-N-acetylmuramoyl-L-alanyl-D-glutamate + meso-2,6-Diaminoheptanedioate <=> ADP + Orthophosphate + UDP-N-acetylmuramoyl-L-alanyl-gamma-D-glutamyl-meso-2,6-diaminopimelate (R02788, EC 6.3.2.13). Catalysed by UDP-N-acetylmuramoyl-L-alanyl-D-glutamate--2,6-diaminopimelate ligase: NB647_01840.
UDP-N-acetylmuramoyl-L-alanyl-gamma-D-glutamyl-meso-2,6-diaminopimelate <=> UDP-N-acetylmuramoyl-L-alanyl-D-glutamyl-6-carboxy-L-lysyl-D-alanyl-D-alanine. ATP + UDP-N-acetylmuramoyl-L-alanyl-gamma-D-glutamyl-meso-2,6-diaminopimelate + D-Alanyl-D-alanine <=> ADP + Orthophosphate + UDP-N-acetylmuramoyl-L-alanyl-D-glutamyl-6-carboxy-L-lysyl-D-alanyl-D-alanine (R04617, EC 6.3.2.10). Catalysed by UDP-N-acetylmuramoyl-tripeptide--D-alanyl-D-alanine ligase: murF (NB647_01845).
UDP-N-acetylmuramoyl-L-alanyl-D-glutamyl-6-carboxy-L-lysyl-D-alanyl-D-alanine <=> Undecaprenyl-diphospho-N-acetylmuramoyl-L-alanyl-D-glutamyl-meso-2,6-diaminopimeloyl-D-alanyl-D-alanine. UDP-N-acetylmuramoyl-L-alanyl-D-glutamyl-6-carboxy-L-lysyl-D-alanyl-D-alanine + di-trans,poly-cis-Undecaprenyl phosphate <=> UMP + Undecaprenyl-diphospho-N-acetylmuramoyl-L-alanyl-D-glutamyl-meso-2,6-diaminopimeloyl-D-alanyl-D-alanine (R05630, EC 2.7.8.13). Catalysed by phospho-N-acetylmuramoyl-pentapeptide-transferase: mraY (NB647_01850).
Undecaprenyl-diphospho-N-acetylmuramoyl-L-alanyl-D-glutamyl-meso-2,6-diaminopimeloyl-D-alanyl-D-alanine <=> Undecaprenyl-diphospho-N-acetylmuramoyl-(N-acetylglucosamine)-L-alanyl-D-glutamyl-meso-2,6-diaminopimeloyl-D-alanyl-D-alanine. Undecaprenyl-diphospho-N-acetylmuramoyl-L-alanyl-D-glutamyl-meso-2,6-diaminopimeloyl-D-alanyl-D-alanine + UDP-N-acetyl-alpha-D-glucosamine <=> Undecaprenyl-diphospho-N-acetylmuramoyl-(N-acetylglucosamine)-L-alanyl-D-glutamyl-meso-2,6-diaminopimeloyl-D-alanyl-D-alanine + UDP (R05032, EC 2.4.1.227). Catalysed by UDP-N-acetylglucosamine--N-acetylmuramyl-(pentapeptide) pyrophosphoryl-undecaprenol N-acetylglucosamine transferase: murG (NB647_01865).
D-Glucuronolactone <=> D-Glucarate. D-Glucuronolactone + NAD+ + 2 H2O <=> D-Glucarate + NADH + H+ (R02957, EC 1.2.1.3). Catalysed by aldehyde dehydrogenase (NAD+): NB647_09745.
Indole-3-acetaldehyde <=> Indole-3-acetate. Indole-3-acetaldehyde + NAD+ + H2O <=> Indole-3-acetate + NADH + H+ (R02678, EC 1.2.1.3). Catalysed by aldehyde dehydrogenase (NAD+): NB647_09745.
3-Indoleacetonitrile <=> Indole-3-acetate. 3-Indoleacetonitrile + 2 H2O <=> Indole-3-acetate + Ammonia (R03093, EC 3.5.5.1). Catalysed by nitrilase: NB647_00540.
Nicotinate D-ribonucleotide <=> Nicotinate D-ribonucleoside. Nicotinate D-ribonucleotide + H2O <=> Nicotinate D-ribonucleoside + Orthophosphate (R03346, EC 3.1.3.5). Catalysed by 5'-nucleotidase: NB647_04385; 5'/3'-nucleotidase: surE.
NAD+ <=> NADP+. ATP + NAD+ <=> ADP + NADP+ (R00104, EC 2.7.1.23). Catalysed by NAD+ kinase: NB647_10230.
dGDP <=> dGTP. dGTP + Pyruvate <=> dGDP + Phosphoenolpyruvate (R01858, EC 2.7.1.40). Catalysed by pyruvate kinase: pyk.
dGDP <=> dGMP. ATP + dGMP <=> ADP + dGDP (R02090, EC 2.7.4.8). Catalysed by guanylate kinase: gmk.
L-Alanine <=> D-Alanine (R00401, EC 5.1.1.1). Catalysed by alanine racemase: alr (NB647_06590).
Formyl-CoA <=> Oxalyl-CoA. Oxalyl-CoA <=> Formyl-CoA + CO2 (R01908, EC 4.1.1.8). Catalysed by oxalyl-CoA decarboxylase: oxc (NB647_02520).
Formyl-CoA + Oxalate <=> Oxalyl-CoA + Formate. Formyl-CoA + Oxalate <=> Formate + Oxalyl-CoA (R07290, EC 2.8.3.16). Catalysed by formyl-CoA transferase: frc (NB647_01460), frc (NB647_02315), frc (NB647_07315).
Indole <=> L-Tryptophan. L-Serine + Indole <=> L-Tryptophan + H2O (R00674, EC 4.2.1.20). Catalysed by tryptophan synthase alpha chain: trpA; tryptophan synthase beta chain: trpB.
O-Phospho-L-serine <=> L-Cysteine. O-Phospho-L-serine + Hydrogen sulfide <=> L-Cysteine + Orthophosphate (R07274, EC 2.5.1.47). Catalysed by cysteine synthase: cysK.
dTTP <=> dTMP. dTTP + H2O <=> dTMP + Diphosphate (R11323, EC 3.6.1.-). Catalysed by nucleoside triphosphate pyrophosphatase: NB647_08855.
Thymidine <=> dTMP. dTMP + H2O <=> Thymidine + Orthophosphate (R01569, EC 3.1.3.5). Catalysed by 5'-nucleotidase: NB647_04385; 5'/3'-nucleotidase: surE.
7,8-Diaminononanoate <=> 8-Amino-7-(carboxyamino)nonanoate. 7,8-Diaminononanoate + CO2 <=> 8-Amino-7-(carboxyamino)nonanoate (R12933, EC 6.3.3.3). Catalysed by dethiobiotin synthetase: bioD.
HCO3- <=> CO2. HCO3- + H+ <=> CO2 + H2O (R10092, EC 4.2.1.1). Catalysed by carbonic anhydrase: can (NB647_02530).
Maltose <=> D-Glucose. Amylose + n D-Glucose <=> n Maltose (R05196, EC 2.4.1.25). Catalysed by 4-alpha-glucanotransferase: malQ.
Tetrahydrobiopterin <=> 7,8-Dihydrobiopterin. Tetrahydrobiopterin + NADP+ <=> 7,8-Dihydrobiopterin + NADPH + H+ (R11765, EC 1.5.1.3). Catalysed by dihydrofolate reductase: NB647_09580.
O-Acetyl-L-serine <=> S-Sulfo-L-cysteine. O-Acetyl-L-serine + Thiosulfate <=> S-Sulfo-L-cysteine + Acetate (R03132, EC 2.5.1.144). Catalysed by S-sulfo-L-cysteine synthase (O-acetyl-L-serine-dependent): NB647_02225.
Reduced FMN <=> FMN. Reduced FMN + NADP+ <=> FMN + NADPH + H+ (R05706, EC 1.5.1.39). Catalysed by FMN reductase [NAD(P)H]: NB647_05495.
Reduced FMN <=> Prenylated FMNH2. Dimethylallyl phosphate + Reduced FMN <=> Prenylated FMNH2 + Orthophosphate (R11225, EC 2.5.1.129). Catalysed by flavin prenyltransferase: NB647_00785.
Molybdoenzyme molybdenum cofactor <=> Guanylyl molybdenum cofactor. Molybdoenzyme molybdenum cofactor + GTP <=> Guanylyl molybdenum cofactor + Diphosphate (R11581, EC 2.7.7.77). Catalysed by molybdenum cofactor guanylyltransferase: mobA (NB647_06880).
Propanoate <=> Propanoyl-CoA. ATP + Propanoate + CoA <=> AMP + Diphosphate + Propanoyl-CoA (R00925, EC 6.2.1.1). Catalysed by acetyl-CoA synthetase: acs.
Propanoate <=> Propanoyl phosphate. ATP + Propanoate <=> ADP + Propanoyl phosphate (R01353, EC 2.7.2.1). Catalysed by acetate kinase: NB647_02725.
D-Tagatose 6-phosphate <=> D-Tagatose 1,6-bisphosphate. D-Tagatose 6-phosphate + ATP <=> D-Tagatose 1,6-bisphosphate + ADP (R03236, EC 2.7.1.11). Catalysed by ATP-dependent phosphofructokinase / diphosphate-dependent phosphofructokinase: NB647_10030.
myo-Inositol 4-phosphate <=> myo-Inositol. myo-Inositol 4-phosphate + H2O <=> myo-Inositol + Orthophosphate (R01186, EC 3.1.3.25). Catalysed by myo-inositol-1(or 4)-monophosphatase: NB647_07675.
4-Aminobutyraldehyde <=> 4-Aminobutanoate. 4-Aminobutyraldehyde + NADP+ + H2O <=> 4-Aminobutanoate + NADPH + H+ (R01986, EC 1.2.1.3). Catalysed by aldehyde dehydrogenase (NAD+): NB647_09745.
4-Aminobutyraldehyde <=> 4-Aminobutanoate. 4-Aminobutyraldehyde + NAD+ + H2O <=> 4-Aminobutanoate + NADH + H+ (R02549, EC 1.2.1.3). Catalysed by aldehyde dehydrogenase (NAD+): NB647_09745.
3,4-Dihydroxymandelaldehyde <=> 3,4-Dihydroxyphenylethyleneglycol. 3,4-Dihydroxyphenylethyleneglycol + NAD+ <=> 3,4-Dihydroxymandelaldehyde + NADH + H+ (R04880, EC 1.1.1.1). Catalysed by alcohol dehydrogenase: NB647_06155.
sn-Glycerol 3-phosphate <=> Glycerone phosphate. sn-Glycerol 3-phosphate + NAD+ <=> Glycerone phosphate + NADH + H+ (R00842, EC 1.1.1.94). Catalysed by glycerol-3-phosphate dehydrogenase (NAD(P)+): NB647_01710.
sn-Glycerol 3-phosphate <=> Glycerone phosphate. sn-Glycerol 3-phosphate + NADP+ <=> Glycerone phosphate + NADPH + H+ (R00844, EC 1.1.1.94). Catalysed by glycerol-3-phosphate dehydrogenase (NAD(P)+): NB647_01710.
sn-Glycerol 3-phosphate <=> 1-Acyl-sn-glycerol 3-phosphate. Acyl phosphate + sn-Glycerol 3-phosphate <=> 1-Acyl-sn-glycerol 3-phosphate + Orthophosphate (R12241, EC 2.3.1.275). Catalysed by acyl phosphate:glycerol-3-phosphate acyltransferase: plsY (NB647_02620).
CDP-diacylglycerol <=> Phosphatidylglycerophosphate. CDP-diacylglycerol + sn-Glycerol 3-phosphate <=> CMP + Phosphatidylglycerophosphate (R01801, EC 2.7.8.5). Catalysed by CDP-diacylglycerol---glycerol-3-phosphate 3-phosphatidyltransferase: pgsA (NB647_03390).
Phosphatidylglycerophosphate <=> Phosphatidylglycerol. Phosphatidylglycerophosphate + H2O <=> Phosphatidylglycerol + Orthophosphate (R02029, EC 3.1.3.27). Catalysed by phosphatidylglycerophosphatase A: NB647_02335.
Cardiolipin <=> Phosphatidylglycerol. 2 Phosphatidylglycerol <=> Cardiolipin + Glycerol (R07390, EC 2.7.8.-). Catalysed by cardiolipin synthase A/B: NB647_01810, cls (NB647_01955).
D-Glucose 6-phosphate <=> D-Glucose. ATP + D-Glucose <=> ADP + D-Glucose 6-phosphate (R00299, EC 2.7.1.2). Catalysed by glucokinase: NB647_08825.
D-Glucose 6-phosphate <=> D-Fructose 6-phosphate (R00771, EC 5.3.1.9). Catalysed by glucose-6-phosphate isomerase: pgi.
Glutathione <=> Cys-Gly. Glutathione + H2O <=> Cys-Gly + L-Glutamate (R00494, EC 3.4.19.13). Catalysed by gamma-glutamyltranspeptidase / glutathione hydrolase: ggt (NB647_02915).
Cys-Gly <=> Glycine + L-Cysteine. Cys-Gly + H2O <=> L-Cysteine + Glycine (R00899, EC 3.4.11.1, 3.4.11.2, 3.4.13.-). Catalysed by leucyl aminopeptidase: NB647_09540; aminopeptidase N: pepN (NB647_03905); dipeptidase D: NB647_08370.
Glutathione <=> (5-L-Glutamyl)-L-amino acid. Glutathione + L-Amino acid <=> Cys-Gly + (5-L-Glutamyl)-L-amino acid (R01262, EC 2.3.2.2). Catalysed by gamma-glutamyltranspeptidase / glutathione hydrolase: ggt.
Glutathione <=> R-S-Glutathione. RX + Glutathione <=> Halide + R-S-Glutathione (R03522, EC 2.5.1.18). Catalysed by glutathione S-transferase: NB647_02425, gstA (NB647_02640).
R-S-Glutathione <=> R-S-Cysteinylglycine. R-S-Glutathione + H2O <=> R-S-Cysteinylglycine + L-Glutamate (R03916, EC 2.3.2.2). Catalysed by gamma-glutamyltranspeptidase / glutathione hydrolase: ggt.
R-S-Cysteinylglycine <=> S-Substituted L-cysteine. R-S-Cysteinylglycine + H2O <=> S-Substituted L-cysteine + Glycine (R04951, EC 3.4.11.1, 3.4.11.2, 3.4.13.-). Catalysed by leucyl aminopeptidase: NB647_09540; aminopeptidase N: pepN; dipeptidase D: NB647_08370.
L-Fuculose 1-phosphate <=> Glycerone phosphate. L-Fuculose 1-phosphate <=> Glycerone phosphate + (S)-Lactaldehyde (R02262, EC 4.1.2.17). Catalysed by L-fuculose-phosphate aldolase: NB647_01760.
Nitroalkane <=> Nitrite. Ethylnitronate + Oxygen + Reduced FMN <=> Acetaldehyde + Nitrite + FMN + H2O (R00025, EC 1.13.12.16). Catalysed by nitronate monooxygenase: NB647_09345.
L-Asparagine <=> L-Aspartate. L-Asparagine + H2O <=> L-Aspartate + Ammonia (R00485, EC 3.5.1.1). Catalysed by L-asparaginase: NB647_01535.
Formamide <=> Ammonia. Formamide + H2O <=> Formate + Ammonia (R00524, EC 3.5.1.49). Catalysed by formamidase: NB647_03580.
Nitrile <=> Ammonia. Nitrile + 2 H2O <=> Carboxylate + Ammonia (R00540, EC 3.5.5.1). Catalysed by nitrilase: NB647_00540.
ITP <=> IMP. ITP + H2O <=> IMP + Diphosphate (R00720, EC 3.6.1.66). Catalysed by XTP/dITP diphosphohydrolase: rdgB.
ITP <=> IDP. ATP + IDP <=> ADP + ITP (R00722, EC 2.7.4.6). Catalysed by nucleoside-diphosphate kinase: ndk.
Ethanol <=> Acetaldehyde. Ethanol + NADP+ <=> Acetaldehyde + NADPH + H+ (R00746, EC 1.1.1.2). Catalysed by alcohol dehydrogenase (NADP+): NB647_07110.
Ethanol <=> Acetaldehyde. Ethanol + NAD+ <=> Acetaldehyde + NADH + H+ (R00754, EC 1.1.1.1). Catalysed by alcohol dehydrogenase: NB647_06155.
ADP-ribose <=> D-Ribose 5-phosphate. ADP-ribose + H2O <=> AMP + D-Ribose 5-phosphate (R01054, EC 3.6.1.13, 3.6.1.-). Catalysed by ADP-ribose diphosphatase: NB647_02940.
O-Acetyl-L-homoserine <=> L-Homocysteine. O-Acetyl-L-homoserine + Hydrogen sulfide <=> L-Homocysteine + Acetate (R01287, EC 2.5.1.49). Catalysed by O-acetylhomoserine (thiol)-lyase: NB647_06860, NB647_09715.
Acyl-[acyl-carrier protein] <=> trans-2,3-Dehydroacyl-[acyl-carrier protein]. Acyl-[acyl-carrier protein] + NADP+ <=> trans-2,3-Dehydroacyl-[acyl-carrier protein] + NADPH + H+ (R01404, EC 1.3.1.10). Catalysed by enoyl-[acyl-carrier protein] reductase I: fabI.
Cob(I)alamin <=> Cobamide coenzyme. ATP + Cob(I)alamin <=> Triphosphate + Cobamide coenzyme (R01492, EC 2.5.1.17). Catalysed by cob(I)alamin adenosyltransferase: NB647_01100.
Deoxycytidine <=> dCMP. dCMP + H2O <=> Deoxycytidine + Orthophosphate (R01664, EC 3.1.3.5). Catalysed by 5'-nucleotidase: NB647_04385; 5'/3'-nucleotidase: surE.
(R)-S-Lactoylglutathione <=> (R)-Lactate. (R)-S-Lactoylglutathione + H2O <=> Glutathione + (R)-Lactate (R01736, EC 3.1.2.6). Catalysed by hydroxyacylglutathione hydrolase: NB647_00995, gloB (NB647_04055).
O-Acetyl-L-homoserine <=> L-Homoserine. Acetyl-CoA + L-Homoserine <=> CoA + O-Acetyl-L-homoserine (R01776, EC 2.3.1.31). Catalysed by homoserine O-acetyltransferase/O-succinyltransferase: NB647_01640.
O-Acetyl-L-homoserine <=> L-Homocysteine. O-Acetyl-L-homoserine + Thiosulfate + Thioredoxin + H+ <=> L-Homocysteine + Sulfite + Thioredoxin disulfide + Acetate (R02026). Catalysed by O-acetylhomoserine (thiol)-lyase: NB647_06860, NB647_09715.
Imidazole-4-acetaldehyde <=> Imidazole-4-acetate. Imidazole-4-acetaldehyde + NAD+ + H2O <=> Imidazole-4-acetate + NADH + H+ (R04065, EC 1.2.1.3). Catalysed by aldehyde dehydrogenase (NAD+): NB647_09745.
Nicotinamide-beta-riboside <=> Nicotinamide D-ribonucleotide. Nicotinamide D-ribonucleotide + H2O <=> Nicotinamide-beta-riboside + Orthophosphate (R02323, EC 3.1.3.5). Catalysed by 5'-nucleotidase: NB647_04385; 5'/3'-nucleotidase: surE.
Nicotinamide D-ribonucleotide <=> NAD+. ATP + Nicotinamide D-ribonucleotide <=> Diphosphate + NAD+ (R00137, EC 2.7.7.18). Catalysed by nicotinate-nucleotide adenylyltransferase: nadD.
Nicotinamide D-ribonucleotide <=> Nicotinate D-ribonucleotide. Nicotinamide D-ribonucleotide + H2O <=> Nicotinate D-ribonucleotide + Ammonia (R02322, EC 3.5.1.42). Catalysed by nicotinamide-nucleotide amidase: NB647_02330.
2,4-Diketo-3-deoxy-L-fuconate <=> (S)-Lactate. 2,4-Diketo-3-deoxy-L-fuconate + H2O <=> (S)-Lactate + Pyruvate (R10691, EC 3.7.1.26). Catalysed by 2,4-didehydro-3-deoxy-L-rhamnonate hydrolase: NB647_06130.
Deoxyuridine <=> dUMP. dUMP + H2O <=> Deoxyuridine + Orthophosphate (R02102, EC 3.1.3.5). Catalysed by 5'-nucleotidase: NB647_04385; 5'/3'-nucleotidase: surE.
(R)-Lactaldehyde <=> Methylglyoxal. (R)-Lactaldehyde + NAD+ <=> Methylglyoxal + NADH + H+ (R02527, EC 1.1.1.79). Catalysed by glyoxylate/hydroxypyruvate reductase: NB647_02010.
(R)-S-Lactoylglutathione <=> Methylglyoxal. (R)-S-Lactoylglutathione <=> Glutathione + Methylglyoxal (R02530, EC 4.4.1.5). Catalysed by lactoylglutathione lyase: gloA (NB647_03870).
beta-D-Fructose 6-phosphate <=> alpha-D-Glucose 6-phosphate. alpha-D-Glucose 6-phosphate <=> beta-D-Fructose 6-phosphate (R02740, EC 5.3.1.9). Catalysed by glucose-6-phosphate isomerase: pgi.
3-Oxoacyl-[acyl-carrier protein] <=> (3R)-3-Hydroxyacyl-[acyl-carrier protein]. (3R)-3-Hydroxyacyl-[acyl-carrier protein] + NADP+ <=> 3-Oxoacyl-[acyl-carrier protein] + NADPH + H+ (R02767, EC 1.1.1.100). Catalysed by 3-oxoacyl-[acyl-carrier protein] reductase: fabG.
(3R)-3-Hydroxyacyl-[acyl-carrier protein] <=> trans-2,3-Dehydroacyl-[acyl-carrier protein]. (3R)-3-Hydroxyacyl-[acyl-carrier protein] <=> trans-2,3-Dehydroacyl-[acyl-carrier protein] + H2O (R10208, EC 4.2.1.59). Catalysed by 3-hydroxyacyl-[acyl-carrier-protein] dehydratase: fabZ.
UDP-N-acetylmuramoyl-L-alanine <=> UDP-N-acetylmuramoyl-L-alanyl-D-glutamate. ATP + UDP-N-acetylmuramoyl-L-alanine + D-Glutamate <=> ADP + Orthophosphate + UDP-N-acetylmuramoyl-L-alanyl-D-glutamate (R02783, EC 6.3.2.9). Catalysed by UDP-N-acetylmuramoylalanine--D-glutamate ligase: murD (NB647_01855).
UDP-N-acetylmuramoyl-L-alanyl-gamma-D-glutamyl-L-lysine <=> UDPMurNAc(oyl-L-Ala-D-gamma-Glu-L-Lys-D-Ala-D-Ala). ATP + UDP-N-acetylmuramoyl-L-alanyl-gamma-D-glutamyl-L-lysine + D-Alanyl-D-alanine <=> ADP + Orthophosphate + UDPMurNAc(oyl-L-Ala-D-gamma-Glu-L-Lys-D-Ala-D-Ala) (R04573, EC 6.3.2.10). Catalysed by UDP-N-acetylmuramoyl-tripeptide--D-alanyl-D-alanine ligase: murF.
UDPMurNAc(oyl-L-Ala-D-gamma-Glu-L-Lys-D-Ala-D-Ala) <=> MurAc(oyl-L-Ala-D-gamma-Glu-L-Lys-D-Ala-D-Ala)-diphospho-undecaprenol. UDPMurNAc(oyl-L-Ala-D-gamma-Glu-L-Lys-D-Ala-D-Ala) + di-trans,poly-cis-Undecaprenyl phosphate <=> UMP + MurAc(oyl-L-Ala-D-gamma-Glu-L-Lys-D-Ala-D-Ala)-diphospho-undecaprenol (R05629, EC 2.7.8.13). Catalysed by phospho-N-acetylmuramoyl-pentapeptide-transferase: mraY.
MurAc(oyl-L-Ala-D-gamma-Glu-L-Lys-D-Ala-D-Ala)-diphospho-undecaprenol <=> Undecaprenyl-diphospho-N-acetylmuramoyl-(N-acetylglucosamine)-L-alanyl-gamma-D-glutamyl-L-lysyl-D-alanyl-D-alanine. MurAc(oyl-L-Ala-D-gamma-Glu-L-Lys-D-Ala-D-Ala)-diphospho-undecaprenol + UDP-N-acetyl-alpha-D-glucosamine <=> Undecaprenyl-diphospho-N-acetylmuramoyl-(N-acetylglucosamine)-L-alanyl-gamma-D-glutamyl-L-lysyl-D-alanyl-D-alanine + UDP (R05662, EC 2.4.1.227). Catalysed by UDP-N-acetylglucosamine--N-acetylmuramyl-(pentapeptide) pyrophosphoryl-undecaprenol N-acetylglucosamine transferase: murG.
XTP <=> Xanthosine 5'-phosphate. XTP + H2O <=> Xanthosine 5'-phosphate + Diphosphate (R02720, EC 3.6.1.66). Catalysed by XTP/dITP diphosphohydrolase: rdgB.
Pantetheine <=> Pantetheine 4'-phosphate. ATP + Pantetheine <=> ADP + Pantetheine 4'-phosphate (R02971, EC 2.7.1.33). Catalysed by type III pantothenate kinase: NB647_00985.
UDP-N-acetylmuramoyl-L-alanine <=> UDP-N-acetylmuramate. ATP + UDP-N-acetylmuramate + L-Alanine <=> ADP + Orthophosphate + UDP-N-acetylmuramoyl-L-alanine (R03193, EC 6.3.2.8). Catalysed by UDP-N-acetylmuramate--alanine ligase: murC (NB647_01870).
4-Trimethylammoniobutanal <=> 4-Trimethylammoniobutanoate. 4-Trimethylammoniobutanal + NAD+ + H2O <=> 4-Trimethylammoniobutanoate + NADH + H+ (R03283, EC 1.2.1.3). Catalysed by aldehyde dehydrogenase (NAD+): NB647_09745.
3'-AMP <=> Adenosine. 3'-AMP + H2O <=> Adenosine + Orthophosphate (R01562, EC 3.1.3.6). Catalysed by 5'/3'-nucleotidase: surE.
3'-UMP <=> Uridine. 3'-UMP + H2O <=> Uridine + Orthophosphate (R01877, EC 3.1.3.6). Catalysed by 5'/3'-nucleotidase: surE.
Carbamate <=> Carbamoyl phosphate. ATP + Carbamate <=> ADP + Carbamoyl phosphate (R01395, EC 6.3.5.5). Catalysed by carbamoyl-phosphate synthase large subunit: carB; carbamoyl-phosphate synthase small subunit: carA.
L-Selenocysteine <=> L-Alanine + Hydrogen selenide. L-Selenocysteine + Reduced acceptor <=> Hydrogen selenide + L-Alanine + Acceptor (R03599, EC 4.4.1.16). Catalysed by cysteine desulfurase / selenocysteine lyase: NB647_07710.
Glutaminyl-tRNA <=> L-Glutamine. ATP + L-Glutamine + tRNA(Gln) <=> AMP + Diphosphate + Glutaminyl-tRNA (R03652, EC 6.1.1.18). Catalysed by glutaminyl-tRNA synthetase: NB647_02630.
Glutaminyl-tRNA <=> L-Glutamyl-tRNA(Gln). Glutaminyl-tRNA + L-Glutamate + Orthophosphate + ADP <=> L-Glutamyl-tRNA(Gln) + L-Glutamine + ATP + H2O (R03905, EC 6.3.5.7). Catalysed by aspartyl-tRNA(Asn)/glutamyl-tRNA(Gln) amidotransferase subunit A: gatA (NB647_03530); aspartyl-tRNA(Asn)/glutamyl-tRNA(Gln) amidotransferase subunit B: gatB (NB647_03525); aspartyl-tRNA(Asn)/glutamyl-tRNA(Gln) amidotransferase subunit C: gatC (NB647_03535).
3'-CMP <=> Cytidine. 3'-CMP + H2O <=> Cytidine + Orthophosphate (R02370, EC 3.1.3.6). Catalysed by 5'/3'-nucleotidase: surE.
5-Hydroxyindoleacetaldehyde <=> 5-Hydroxyindoleacetate. 5-Hydroxyindoleacetaldehyde + NAD+ + H2O <=> 5-Hydroxyindoleacetate + H+ + NADH (R04903, EC 1.2.1.3). Catalysed by aldehyde dehydrogenase (NAD+): NB647_09745.
L-Selenocystathionine <=> Selenohomocysteine. L-Selenocystathionine + H2O <=> Selenohomocysteine + Ammonia + Pyruvate (R04941, EC 4.4.1.13). Catalysed by cysteine-S-conjugate beta-lyase: NB647_02905; cysteine-S-conjugate beta-lyase: NB647_04765.
Selenohomocysteine <=> L-Selenomethionine. Selenohomocysteine + 5-Methyltetrahydropteroyltri-L-glutamate <=> L-Selenomethionine + Tetrahydropteroyltri-L-glutamate (R09365, EC 2.1.1.13, 2.1.1.14). Catalysed by 5-methyltetrahydrofolate--homocysteine methyltransferase: metH; 5-methyltetrahydropteroyltriglutamate--homocysteine methyltransferase: metE.
L-Selenomethionine <=> Selenomethionyl-tRNA(Met). ATP + L-Selenomethionine + tRNA(Met) <=> AMP + Diphosphate + Selenomethionyl-tRNA(Met) (R04773, EC 6.1.1.10). Catalysed by methionyl-tRNA synthetase: metG (NB647_03750).
Guanosine 3'-phosphate <=> Guanosine. Guanosine 3'-phosphate + H2O <=> Guanosine + Orthophosphate (R02148, EC 3.1.3.6). Catalysed by 5'/3'-nucleotidase: surE.
trans-3-Chloroacrylic acid <=> trans-3-Chloroallyl aldehyde. trans-3-Chloroallyl aldehyde + H2O <=> trans-3-Chloroacrylic acid + 2 H+ (R05237, EC 1.2.1.3). Catalysed by aldehyde dehydrogenase (NAD+): NB647_09745.
trans-3-Chloroallyl aldehyde <=> trans-3-Chloro-2-propene-1-ol. trans-3-Chloro-2-propene-1-ol + NAD+ <=> trans-3-Chloroallyl aldehyde + NADH + H+ (R05233, EC 1.1.1.1). Catalysed by alcohol dehydrogenase: NB647_06155.
cis-3-Chloroacrylic acid <=> cis-3-Chloroallyl aldehyde. cis-3-Chloroallyl aldehyde + H2O <=> cis-3-Chloroacrylic acid + 2 H+ (R05238, EC 1.2.1.3). Catalysed by aldehyde dehydrogenase (NAD+): NB647_09745.
cis-3-Chloroallyl aldehyde <=> cis-3-Chloro-2-propene-1-ol. cis-3-Chloro-2-propene-1-ol + NAD+ <=> cis-3-Chloroallyl aldehyde + NADH + H+ (R05234, EC 1.1.1.1). Catalysed by alcohol dehydrogenase: NB647_06155.
Chloroacetic acid <=> Chloroacetaldehyde. Chloroacetaldehyde + NAD+ + H2O <=> Chloroacetic acid + NADH + H+ (R05286, EC 1.2.1.3). Catalysed by aldehyde dehydrogenase (NAD+): NB647_09745.
Chloroacetic acid <=> Glycolate. Chloroacetic acid + H2O <=> Glycolate + Hydrochloric acid (R05287, EC 3.8.1.2). Catalysed by 2-haloacid dehalogenase: NB647_04605, NB647_06995.
(S)-2-Aminobutanoate <=> 2-Oxobutanoate. (S)-2-Aminobutanoate + 2-Oxoglutarate <=> 2-Oxobutanoate + L-Glutamate (R10991, EC 2.6.1.42). Catalysed by branched-chain amino acid aminotransferase: NB647_08275.
(S)-2-Aminobutanoate <=> gamma-L-Glutamyl-L-2-aminobutyrate. ATP + L-Glutamate + (S)-2-Aminobutanoate <=> ADP + Orthophosphate + gamma-L-Glutamyl-L-2-aminobutyrate (R10993, EC 6.3.2.2). Catalysed by glutamate---cysteine ligase: gshA.
gamma-L-Glutamyl-L-2-aminobutyrate <=> Ophthalmate. ATP + gamma-L-Glutamyl-L-2-aminobutyrate + Glycine <=> ADP + Orthophosphate + Ophthalmate (R10994, EC 6.3.2.3). Catalysed by glutathione synthase: gshB.
H. pylori KDO2-lipid IVA <=> Stearoyl-KDO2-lipid IVA. Octadecanoyl-[acyl-carrier protein] + H. pylori KDO2-lipid IVA <=> Stearoyl-KDO2-lipid IVA + Acyl-carrier protein (R12193, EC 2.3.1.-). Catalysed by Kdo2-lipid IVA lauroyltransferase/acyltransferase: NB647_09665.
Acyl-[acyl-carrier protein] <=> Acyl phosphate. Acyl-[acyl-carrier protein] + Orthophosphate <=> Acyl phosphate + Acyl-carrier protein (R12240, EC 2.3.1.274). Catalysed by phosphate acyltransferase: plsX (NB647_09135).
Acyl-[acyl-carrier protein] + Malonyl-[acyl-carrier protein] <=> 3-Oxoacyl-[acyl-carrier protein] + CO2 + Acyl-carrier protein (R02768, EC 2.3.1.179). Catalysed by 3-oxoacyl-[acyl-carrier-protein] synthase II: fabF.

[Other genes on the map]
atpB (NB647_01005): F0F1 ATP synthase subunit A [K02108]
NB647_01015: F0F1 ATP synthase subunit B [K02109]
atpE (NB647_01010): F0F1 ATP synthase subunit C [K02110]
atpA (NB647_01025): F0F1 ATP synthase subunit alpha [K02111; EC 7.1.2.2, 7.2.2.1]
atpD (NB647_01035): F0F1 ATP synthase subunit beta [K02112; EC 7.1.2.2, 7.2.2.1]
NB647_01040: F0F1 ATP synthase subunit epsilon [K02114]
atpG (NB647_01030): F0F1 ATP synthase subunit gamma [K02115]
waaC (NB647_00565): lipopolysaccharide heptosyltransferase I [K02841; EC 2.4.99.23]
waaF (NB647_08875): lipopolysaccharide heptosyltransferase II [K02843; EC 2.4.99.24]
NB647_01835: penicillin-binding protein 2 [K03587; EC 3.4.16.4]
mtgA (NB647_02295): monofunctional biosynthetic peptidoglycan transglycosylase [K03814; EC 2.4.99.28]
NB647_10340: penicillin-binding protein 1A [K05366; EC 2.4.99.28, 3.4.16.4]
mrdA (NB647_03555): penicillin-binding protein 2 [K05515; EC 3.4.16.4]
NB647_00955: D-alanyl-D-alanine carboxypeptidase [K07258; EC 3.4.16.4]
NB647_07980: SCP2 sterol-binding domain-containing protein [K24843]

Name of this pathway: Metabolic pathways - Oxalobacter aliiformigenes
KEGG pathway oal01100

[Modules complete in this genome]
Lysine biosynthesis, DAP dehydrogenase pathway, aspartate => lysine (M00526)
Valine/isoleucine biosynthesis, pyruvate => valine / 2-oxobutanoate => isoleucine (M00019)
Cysteine biosynthesis, serine => cysteine (M00021)
Shikimate pathway, phosphoenolpyruvate + erythrose-4P => chorismate (M00022)
Tryptophan biosynthesis, chorismate => tryptophan (M00023)
Phenylalanine biosynthesis, chorismate => phenylpyruvate => phenylalanine (M00024)
Tyrosine biosynthesis, chorismate => HPP => tyrosine (M00025)
Tetrahydrofolate biosynthesis, GTP => THF (M00126)
Adenine ribonucleotide biosynthesis, IMP => ADP,ATP (M00049)
Guanine ribonucleotide biosynthesis, IMP => GDP,GTP (M00050)
Pyrimidine ribonucleotide biosynthesis, UMP => UDP/UTP,CDP/CTP (M00052)
Deoxyribonucleotide biosynthesis, ADP/GDP/CDP/UDP => dATP/dGTP/dCTP/dUTP (M00053)
CMP-KDO biosynthesis, ribulose-5P => CMP-KDO (M00063)
ADP-LDmanHep biosynthesis, sedoheptulose-7P => ADP-LDmanHep (M00064)
C1-unit interconversion, prokaryotes (M00140)
NADH:quinone oxidoreductase, prokaryotes (M00144)
Citrate cycle, first carbon oxidation, oxaloacetate => 2-oxoglutarate (M00010)
Glycolysis, core module involving three-carbon compounds (M00002)
PRPP biosynthesis, ribose-5P => PRPP (M00005)
Glycolysis (Embden-Meyerhof pathway), glucose => pyruvate (M00001)
NAD biosynthesis, aspartate => quinolinate => NAD (M00115)
Glutathione biosynthesis, glutamate => glutathione (M00118)
Pantothenate biosynthesis, valine/L-aspartate => pantothenate (M00119)
Pentose phosphate pathway, non-oxidative phase, fructose-6P => ribose-5P (M00007)
Proline biosynthesis, glutamate => proline (M00015)
Lysine biosynthesis, succinyl-DAP pathway, aspartate => lysine (M00016)
Threonine biosynthesis, aspartate => homoserine => threonine (M00018)
Coenzyme A biosynthesis, pantothenate => CoA (M00120)
Biotin biosynthesis, pimeloyl-ACP/CoA => biotin (M00123)
UDP-Glc biosynthesis, Glc => UDP-Glc (M00549)
Isoleucine biosynthesis, threonine => 2-oxobutanoate => isoleucine (M00570)
Leucine biosynthesis, 2-oxoisovalerate => 2-oxoisocaproate (M00432)
Fatty acid biosynthesis, initiation (M00082)
Fatty acid biosynthesis, elongation (M00083)
Pyruvate oxidation, pyruvate => acetyl-CoA (M00307)
Arginine biosynthesis, ornithine => arginine (M00844)
dTDP-L-Rha biosynthesis, Glc-1P => dTDP-L-Rha (M00793)
Glycogen biosynthesis, glucose-1P => glycogen/starch (M00854)
Lipoic acid biosynthesis, plants and bacteria, octanoyl-ACP => dihydrolipoyl-E2/H (M00881)
Molybdenum cofactor biosynthesis, GTP => molybdenum cofactor (M00880)
Pyrimidine deoxyribonucleotide biosynthesis, UDP => dTTP (M00938)
UDP-GlcNAc biosynthesis, prokaryotes, Fru-6P => UDP-GlcNAc (M00909)
Thiamine salvage pathway, HMP/HET => TMP (M00899)
UDP-MurNAc biosynthesis, Fru-6P => UDP-MurNAc (M00995)
PreQ1 biosynthesis, GTP => 7-Aminomethyl-7-deazaguanine (M00988)
UDP-MurNAc biosynthesis, anhMurNAc => UDP-MurNAc (M00996)

[Related pathways]
Glycolysis / Gluconeogenesis; Citrate cycle (TCA cycle); Pentose phosphate pathway; Pentose and glucuronate interconversions; Fructose and mannose metabolism; Galactose metabolism; Fatty acid biosynthesis; Fatty acid degradation; Ubiquinone and other terpenoid-quinone biosynthesis; Oxidative phosphorylation; Arginine biosynthesis; Purine metabolism; Pyrimidine metabolism; Alanine, aspartate and glutamate metabolism; Glycine, serine and threonine metabolism; Monobactam biosynthesis; Cysteine and methionine metabolism; Valine, leucine and isoleucine degradation; Valine, leucine and isoleucine biosynthesis; Lysine biosynthesis; Lysine degradation; Arginine and proline metabolism; Carbapenem biosynthesis; Histidine metabolism; Tyrosine metabolism; Phenylalanine metabolism; Benzoate degradation; Tryptophan metabolism; Phenylalanine, tyrosine and tryptophan biosynthesis; Novobiocin biosynthesis; beta-Alanine metabolism; Taurine and hypotaurine metabolism; Selenocompound metabolism; Cyanoamino acid metabolism; D-Amino acid metabolism; Glutathione metabolism; Starch and sucrose metabolism; Amino sugar and nucleotide sugar metabolism; Streptomycin biosynthesis; Polyketide sugar unit biosynthesis; Acarbose and validamycin biosynthesis; Lipopolysaccharide biosynthesis; O-Antigen nucleotide sugar biosynthesis; Exopolysaccharide biosynthesis; Peptidoglycan biosynthesis; Teichoic acid biosynthesis; Glycerolipid metabolism; Inositol phosphate metabolism; Glycerophospholipid metabolism; Pyruvate metabolism; Chloroalkane and chloroalkene degradation; Naphthalene degradation; Aminobenzoate degradation; Glyoxylate and dicarboxylate metabolism; Nitrotoluene degradation; Propanoate metabolism; Butanoate metabolism; C5-Branched dibasic acid metabolism; One carbon pool by folate; Methane metabolism; Carbon fixation by Calvin cycle; Other carbon fixation pathways; Thiamine metabolism; Riboflavin metabolism; Vitamin B6 metabolism; Nicotinate and nicotinamide metabolism; Pantothenate and CoA biosynthesis; Biotin metabolism; Lipoic acid metabolism; Folate biosynthesis; Porphyrin metabolism; Terpenoid backbone biosynthesis; Carotenoid biosynthesis; Nitrogen metabolism; Sulfur metabolism; Biosynthesis of various plant secondary metabolites
